One subsystem of output_orthofinder_from_ec042 (PaulineGHG/aucomana), a genome-scale metabolic model of an organism or community that the file does not name: 4 reactions and 4 genes.

1. adenosine deaminase
   adenosine + H+ + H2O => inosine + ammonium  (cytosol)
   Genes: c2015

2. purine nucleoside phosphorylase
   inosine + phosphate <=> hypoxanthine + α-D-ribose-1-phosphate  (cytosol)
   Genes: c5468

3. xanthine phosphoribosyltransferase
   hypoxanthine + 5-phospho-α-D-ribose 1-diphosphate => IMP + diphosphate  (cytosol)
   Genes: (c0154) or (c0384)

4. purine nucleoside phosphorylase
   adenosine + phosphate <=> adenine + α-D-ribose-1-phosphate  (cytosol)
   Genes: c5468

Subsystem: adenine and adenosine salvage III